One subsystem of AGORA2 Serratia rubidaea NBRC 103169, a genome-scale metabolic model of Serratia rubidaea NBRC 103169, version 2.01: 393 reactions (part 2 of 2).

reaction | equation | compartment | EC | gene rule | PMID
Gly-Cys ABC transporter, periplasmatic | ATP [cytosol] + Gly-Cys [periplasm] + Water [cytosol] → ADP [cytosol] + Gly-Cys [cytosol] + proton [cytosol] + hydrogenphosphate [cytosol] | several | - | - | -
Glycerol diffusion extracellular to periplasm | Glycerol [extracellular space] ⇌ Glycerol [periplasm] | several | - | - | -
Glycerol Transport via Channel, periplasmatic | Glycerol [cytosol] ⇌ Glycerol [periplasm] | several | - | - | -
Glycyl-L-glutamine diffusion extracellular to periplasm | Glycyl-L-glutamine [extracellular space] ⇌ Glycyl-L-glutamine [periplasm] | several | - | - | -
Glycyl-L-glutamine transport via ABC system, periplasmatic | ATP [cytosol] + Glycyl-L-glutamine [periplasm] + Water [cytosol] → ADP [cytosol] + Glycyl-L-glutamine [cytosol] + proton [cytosol] + hydrogenphosphate [cytosol] | several | - | - | -
Glycyl-L-glutamate diffusion extracellular to periplasm | Glycyl-L-glutamate [extracellular space] ⇌ Glycyl-L-glutamate [periplasm] | several | - | - | -
Glycyl-L-glutamate transport via ABC system, periplasmatic | ATP [cytosol] + Glycyl-L-glutamate [periplasm] + Water [cytosol] → ADP [cytosol] + Glycyl-L-glutamate [cytosol] + proton [cytosol] + hydrogenphosphate [cytosol] | several | - | - | -
Glycylleucine diffusion extracellular to periplasm | Glycylleucine [extracellular space] ⇌ Glycylleucine [periplasm] | several | - | - | -
Transport of Glycylleucine by the Apical Pept1 Amino Acid Transporters, periplasmatic | Glycylleucine [periplasm] + proton [periplasm] → Glycylleucine [cytosol] + proton [cytosol] | several | - | - | -
Glycyl-L-methionine diffusion extracellular to periplasm | Glycyl-L-methionine [extracellular space] ⇌ Glycyl-L-methionine [periplasm] | several | - | - | -
Glycyl-L-methionine transport via ABC system, periplasmatic | ATP [cytosol] + Glycyl-L-methionine [periplasm] + Water [cytosol] → ADP [cytosol] + Glycyl-L-methionine [cytosol] + proton [cytosol] + hydrogenphosphate [cytosol] | several | - | - | -
Glycylphenylalanine diffusion extracellular to periplasm | Glycylphenylalanine [extracellular space] ⇌ Glycylphenylalanine [periplasm] | several | - | - | -
Glycyl-L-phenylalanine transport via ABC system, periplasmatic | ATP [cytosol] + Glycylphenylalanine [periplasm] + Water [cytosol] → ADP [cytosol] + Glycylphenylalanine [cytosol] + proton [cytosol] + hydrogenphosphate [cytosol] | several | - | - | -
Glycylproline diffusion extracellular to periplasm | Glycylproline [extracellular space] ⇌ Glycylproline [periplasm] | several | - | - | -
Glycyl-L-proline transport via ABC system, periplasmatic | ATP [cytosol] + Glycylproline [periplasm] + Water [cytosol] → ADP [cytosol] + Glycylproline [cytosol] + proton [cytosol] + hydrogenphosphate [cytosol] | several | - | - | -
Glycyl-L-tyrosine diffusion extracellular to periplasm | Glycyl-L-tyrosine [extracellular space] ⇌ Glycyl-L-tyrosine [periplasm] | several | - | - | -
Glycyl-L-tyrosine transport via ABC system, periplasmatic | ATP [cytosol] + Glycyl-L-tyrosine [periplasm] + Water [cytosol] → ADP [cytosol] + Glycyl-L-tyrosine [cytosol] + proton [cytosol] + hydrogenphosphate [cytosol] | several | - | - | -
Glycine diffusion extracellular to periplasm | Glycine [extracellular space] ⇌ Glycine [periplasm] | several | - | - | -
Glycine Reversible Transport via Proton Symport, periplasmatic | Glycine [periplasm] + proton [periplasm] ⇌ Glycine [cytosol] + proton [cytosol] | several | - | - | -
Water diffusion extracellular to periplasm | Water [extracellular space] ⇌ Water [periplasm] | several | - | - | -
H2O Transport via Diffusion, periplasmatic | Water [periplasm] ⇌ Water [cytosol] | several | - | - | -
Hexadecanoate (n-C16:0) diffusion extracellular to periplasm | Hexadecanoate (n-C16:0) [extracellular space] ⇌ Hexadecanoate (n-C16:0) [periplasm] | several | - | - | -
Hexadecanoate transport via proton symport, periplasmatic | proton [periplasm] + Hexadecanoate (n-C16:0) [periplasm] → proton [cytosol] + Hexadecanoate (n-C16:0) [cytosol] | several | - | - | -
hexanesulfonate diffusion extracellular to periplasm | hexanesulfonate [extracellular space] ⇌ hexanesulfonate [periplasm] | several | - | - | -
hexanesulfonate transport via ABC system, periplasmatic | ATP [cytosol] + Water [cytosol] + hexanesulfonate [periplasm] → ADP [cytosol] + proton [cytosol] + hexanesulfonate [cytosol] + hydrogenphosphate [cytosol] | several | - | - | -
Mercury (Hg+2) ABC transporter, periplasmatic | ATP [cytosol] + Water [cytosol] + Hg2+ [cytosol] → ADP [cytosol] + proton [cytosol] + Hg2+ [periplasm] + hydrogenphosphate [cytosol] | several | - | - | -
Hg2+ diffusion extracellular to periplasm | Hg2+ [extracellular space] ⇌ Hg2+ [periplasm] | several | - | - | -
L-histidine diffusion extracellular to periplasm | L-histidine [extracellular space] ⇌ L-histidine [periplasm] | several | - | - | -
L-histidine transport via ABC system, periplasmatic | ATP [cytosol] + Water [cytosol] + L-histidine [periplasm] → ADP [cytosol] + proton [cytosol] + L-histidine [cytosol] + hydrogenphosphate [cytosol] | several | 3.6.3.21 | - | -
Hypoxanthine diffusion extracellular to periplasm | Hypoxanthine [extracellular space] ⇌ Hypoxanthine [periplasm] | several | - | - | -
Hypoxanthine transport irreversible, periplasmatic | Hypoxanthine [periplasm] → Hypoxanthine [cytosol] | several | - | - | -
proton diffusion extracellular to periplasm | proton [extracellular space] ⇌ proton [periplasm] | several | - | - | -
L-isoleucine diffusion extracellular to periplasm | L-isoleucine [extracellular space] ⇌ L-isoleucine [periplasm] | several | - | - | -
L-isoleucine transport via ABC system, periplasmatic | ATP [cytosol] + Water [cytosol] + L-isoleucine [periplasm] → ADP [cytosol] + proton [cytosol] + L-isoleucine [cytosol] + hydrogenphosphate [cytosol] | several | - | - | -
L-isoleucine reversible transport via proton symport, periplasmatic | proton [periplasm] + L-isoleucine [periplasm] ⇌ proton [cytosol] + L-isoleucine [cytosol] | several | - | - | -
myo-inositol diffusion extracellular to periplasm | myo-inositol [extracellular space] ⇌ myo-inositol [periplasm] | several | - | - | -
Transport of Inositol via Proton Symport, periplasmatic | proton [periplasm] + myo-inositol [periplasm] ⇌ proton [cytosol] + myo-inositol [cytosol] | several | - | - | -
Inosine diffusion extracellular to periplasm | Inosine [extracellular space] ⇌ Inosine [periplasm] | several | - | - | -
Inosine Transport in via Proton Symport, Reversible, periplasmatic | proton [periplasm] + Inosine [periplasm] ⇌ proton [cytosol] + Inosine [cytosol] | several | - | - | -
Isethionic acid diffusion extracellular to periplasm | Isethionic acid [extracellular space] ⇌ Isethionic acid [periplasm] | several | - | - | -
isethionate transport via ABC system, periplasmatic | ATP [cytosol] + Water [cytosol] + Isethionic acid [periplasm] → ADP [cytosol] + proton [cytosol] + Isethionic acid [cytosol] + hydrogenphosphate [cytosol] | several | - | - | -
D-lactate diffusion extracellular to periplasm | D-lactate [extracellular space] ⇌ D-lactate [periplasm] | several | - | - | -
D-Lactate Transport via Proton Symport, periplasmatic | proton [periplasm] + D-lactate [periplasm] ⇌ proton [cytosol] + D-lactate [cytosol] | several | - | - | -
L-lactate diffusion extracellular to periplasm | L-lactate [extracellular space] ⇌ L-lactate [periplasm] | several | - | - | -
L-Lactate Reversible Transport via Proton Symport, periplasmatic | proton [periplasm] + L-lactate [periplasm] ⇌ proton [cytosol] + L-lactate [cytosol] | several | - | - | -
Lactose diffusion extracellular to periplasm | Lactose [extracellular space] ⇌ Lactose [periplasm] | several | - | - | -
Lactose transport via proton symport, periplasmatic | proton [periplasm] + Lactose [periplasm] ⇌ proton [cytosol] + Lactose [cytosol] | several | - | - | -
L-cysteate(1-) diffusion extracellular to periplasm | L-cysteate(1-) [extracellular space] ⇌ L-cysteate(1-) [periplasm] | several | - | - | -
L-cysteate transport via ABC system, periplasmatic | L-cysteate(1-) [periplasm] + ATP [cytosol] + Water [cytosol] → L-cysteate(1-) [cytosol] + ADP [cytosol] + proton [cytosol] + hydrogenphosphate [cytosol] | several | - | - | -
L-leucine diffusion extracellular to periplasm | L-leucine [extracellular space] ⇌ L-leucine [periplasm] | several | - | - | -
L-leucine transport via ABC system, periplasmatic | ATP [cytosol] + Water [cytosol] + L-leucine [periplasm] → ADP [cytosol] + proton [cytosol] + L-leucine [cytosol] + hydrogenphosphate [cytosol] | several | - | - | -
L-leucine reversible transport via proton symport, periplasmatic | proton [periplasm] + L-leucine [periplasm] ⇌ proton [cytosol] + L-leucine [cytosol] | several | - | - | -
L-Lyxose diffusion extracellular to periplasm | L-Lyxose [extracellular space] ⇌ L-Lyxose [periplasm] | several | - | - | -
L-lyxose transport via ABC system, periplasmatic | ATP [cytosol] + Water [cytosol] + L-Lyxose [periplasm] → ADP [cytosol] + proton [cytosol] + L-Lyxose [cytosol] + hydrogenphosphate [cytosol] | several | - | - | -
Maltohexaose diffusion extracellular to periplasm | Maltohexaose [extracellular space] ⇌ Maltohexaose [periplasm] | several | - | - | -
maltohexaose transport via ABC system, periplasmatic | ATP [cytosol] + Water [cytosol] + Maltohexaose [periplasm] → ADP [cytosol] + proton [cytosol] + Maltohexaose [cytosol] + hydrogenphosphate [cytosol] | several | - | - | -
maltotriose diffusion extracellular to periplasm | maltotriose [extracellular space] ⇌ maltotriose [periplasm] | several | - | - | -
Maltotriose transport via ABC system, periplasmatic | ATP [cytosol] + Water [cytosol] + maltotriose [periplasm] → ADP [cytosol] + proton [cytosol] + maltotriose [cytosol] + hydrogenphosphate [cytosol] | several | 3.6.3 | - | -
Maltose diffusion extracellular to periplasm | Maltose [extracellular space] ⇌ Maltose [periplasm] | several | - | - | -
maltose transport via ABC system, periplasmatic | ATP [cytosol] + Water [cytosol] + Maltose [periplasm] → ADP [cytosol] + proton [cytosol] + Maltose [cytosol] + hydrogenphosphate [cytosol] | several | 3.6.3.19 | - | -
maltose transport via PEP:Pyr PTS, periplasmatic | Maltose [periplasm] + Phosphoenolpyruvate [cytosol] → Maltose 6-phosphate [cytosol] + Pyruvate [cytosol] | several | - | - | -
(S)-malate(2-) diffusion extracellular to periplasm | L-malate [extracellular space] ⇌ L-malate [periplasm] | several | - | - | -
na1[c]/malate symporter, periplasmatic | L-malate [periplasm] + Sodium [periplasm] ⇌ L-malate [cytosol] + Sodium [cytosol] | several | - | - | -
L-malate reversible transport via proton symport, periplasmatic | proton [periplasm] + L-malate [periplasm] ⇌ proton [cytosol] + L-malate [cytosol] | several | - | - | -
Malate transport via proton symport (2 H), periplasmatic | 2 proton [periplasm] + L-malate [periplasm] → 2 proton [cytosol] + L-malate [cytosol] | several | - | - | -
mannotriose (beta-1,4) diffusion extracellular to periplasm | mannotriose (beta-1,4) [extracellular space] ⇌ mannotriose (beta-1,4) [periplasm] | several | - | - | -
mannotriose transport via ABC transporter, periplasmatic | ATP [cytosol] + Water [cytosol] + mannotriose (beta-1,4) [periplasm] → ADP [cytosol] + proton [cytosol] + mannotriose (beta-1,4) [cytosol] + hydrogenphosphate [cytosol] | several | - | - | -
D-Mannose diffusion extracellular to periplasm | D-Mannose [extracellular space] ⇌ D-Mannose [periplasm] | several | - | - | -
mannose transport via ABC transporter, periplasmatic | ATP [cytosol] + Water [cytosol] + D-Mannose [periplasm] → ADP [cytosol] + proton [cytosol] + D-Mannose [cytosol] + hydrogenphosphate [cytosol] | several | - | - | -
D-mannose transport via PEP:Pyr PTS, periplasmatic | D-Mannose [periplasm] + Phosphoenolpyruvate [cytosol] → D-Mannose 6-phosphate [cytosol] + Pyruvate [cytosol] | several | - | - | -
Melibiose diffusion extracellular to periplasm | Melibiose [extracellular space] ⇌ Melibiose [periplasm] | several | - | - | -
melibiose transport via ABC system (import), periplasmatic | ATP [cytosol] + Water [cytosol] + Melibiose [periplasm] → ADP [cytosol] + proton [cytosol] + Melibiose [cytosol] + hydrogenphosphate [cytosol] | several | - | - | -
L-methionyl-L-alanine diffusion extracellular to periplasm | L-methionyl-L-alanine [extracellular space] ⇌ L-methionyl-L-alanine [periplasm] | several | - | - | -
L-methionyl-L-alanine transport via ABC system, periplasmatic | ATP [cytosol] + Water [cytosol] + L-methionyl-L-alanine [periplasm] → ADP [cytosol] + proton [cytosol] + L-methionyl-L-alanine [cytosol] + hydrogenphosphate [cytosol] | several | - | - | -
L-methionine-R-sulfoxide diffusion extracellular to periplasm | L-methionine-R-sulfoxide [extracellular space] ⇌ L-methionine-R-sulfoxide [periplasm] | several | - | - | -
L-methionine R-oxide transport via ABC system, periplasmatic | ATP [cytosol] + Water [cytosol] + L-methionine-R-sulfoxide [periplasm] → ADP [cytosol] + proton [cytosol] + L-methionine-R-sulfoxide [cytosol] + hydrogenphosphate [cytosol] | several | - | - | -
L-Methionine Sulfoxide diffusion extracellular to periplasm | L-Methionine Sulfoxide [extracellular space] ⇌ L-Methionine Sulfoxide [periplasm] | several | - | - | -
L-methionine S-oxide transport via ABC system, periplasmatic | ATP [cytosol] + Water [cytosol] + L-Methionine Sulfoxide [periplasm] → ADP [cytosol] + proton [cytosol] + L-Methionine Sulfoxide [cytosol] + hydrogenphosphate [cytosol] | several | - | - | -
D-Methionine diffusion extracellular to periplasm | D-Methionine [extracellular space] ⇌ D-Methionine [periplasm] | several | - | - | -
D-methionine transport via ABC system, periplasmatic | ATP [cytosol] + Water [cytosol] + D-Methionine [periplasm] → ADP [cytosol] + proton [cytosol] + D-Methionine [cytosol] + hydrogenphosphate [cytosol] | several | - | - | -
L-methionine diffusion extracellular to periplasm | L-methionine [extracellular space] ⇌ L-methionine [periplasm] | several | - | - | -
L-methionine transport via ABC system, periplasmatic | ATP [cytosol] + Water [cytosol] + L-methionine [periplasm] → ADP [cytosol] + proton [cytosol] + L-methionine [cytosol] + hydrogenphosphate [cytosol] | several | - | - | -
magnesium diffusion extracellular to periplasm | magnesium [extracellular space] ⇌ magnesium [periplasm] | several | - | - | -
magnesium transport via ABC system, periplasmatic | ATP [cytosol] + Water [cytosol] + magnesium [periplasm] → ADP [cytosol] + proton [cytosol] + magnesium [cytosol] + hydrogenphosphate [cytosol] | several | - | - | -
magnesium transport in/out via permease (no H+), periplasmatic | magnesium [cytosol] ⇌ magnesium [periplasm] | several | - | - | -
Mn2+ diffusion extracellular to periplasm | Mn2+ [extracellular space] ⇌ Mn2+ [periplasm] | several | - | - | -
manganese transport via ABC system, periplasmatic | ATP [cytosol] + Water [cytosol] + Mn2+ [periplasm] → ADP [cytosol] + proton [cytosol] + Mn2+ [cytosol] + hydrogenphosphate [cytosol] | several | - | - | -
manganese transport in via proton symport, periplasmatic | proton [periplasm] + Mn2+ [periplasm] → proton [cytosol] + Mn2+ [cytosol] | several | - | - | -
D-Mannitol diffusion extracellular to periplasm | D-Mannitol [extracellular space] ⇌ D-Mannitol [periplasm] | several | - | - | -
mannitol transport via PEP:Pyr PTS, periplasmatic | D-Mannitol [periplasm] + Phosphoenolpyruvate [cytosol] → D-Mannitol 1-phosphate [cytosol] + Pyruvate [cytosol] | several | - | - | -
3-(n-Morpholino)Propanesulfonic Acid diffusion extracellular to periplasm | 3-(n-Morpholino)Propanesulfonic Acid [extracellular space] ⇌ 3-(n-Morpholino)Propanesulfonic Acid [periplasm] | several | - | - | -
MOPS transport via ABC system, periplasmatic | ATP [cytosol] + Water [cytosol] + 3-(n-Morpholino)Propanesulfonic Acid [periplasm] → ADP [cytosol] + proton [cytosol] + 3-(n-Morpholino)Propanesulfonic Acid [cytosol] + hydrogenphosphate [cytosol] | several | - | - | -
Menaquinone 8 diffusion extracellular to periplasm | Menaquinone 8 [extracellular space] ⇌ Menaquinone 8 [periplasm] | several | - | - | -
methanesulfonate diffusion extracellular to periplasm | methanesulfonate [extracellular space] ⇌ methanesulfonate [periplasm] | several | - | - | -
methanesulfonate transport via ABC system (periplasm), periplasmatic | ATP [cytosol] + Water [cytosol] + methanesulfonate [periplasm] → ADP [cytosol] + proton [cytosol] + methanesulfonate [cytosol] + hydrogenphosphate [cytosol] | several | - | - | -
Sodium diffusion extracellular to periplasm | Sodium [extracellular space] ⇌ Sodium [periplasm] | several | - | - | -
sodium transport out via proton antiport, periplasmatic | proton [periplasm] + Sodium [cytosol] → proton [cytosol] + Sodium [periplasm] | several | - | - | -
Transport of Ammonium ion, periplasmatic | Ammonium [periplasm] ⇌ Ammonium [cytosol] | several | - | - | -
Ammonium diffusion extracellular to periplasm | Ammonium [extracellular space] ⇌ Ammonium [periplasm] | several | - | - | -
NMN diffusion extracellular to periplasm | NMN [extracellular space] ⇌ NMN [periplasm] | several | - | - | -
NMN permease, periplasmatic | NMN [periplasm] → NMN [cytosol] | several | - | - | -
Nitrite diffusion extracellular to periplasm | Nitrite [extracellular space] ⇌ Nitrite [periplasm] | several | - | - | -
nitrite transport in via proton symport, reversible, periplasmatic | proton [periplasm] + Nitrite [periplasm] ⇌ proton [cytosol] + Nitrite [cytosol] | several | - | - | -
Nitrate diffusion extracellular to periplasm | Nitrate [extracellular space] ⇌ Nitrate [periplasm] | several | - | - | -
nitrate transport via ABC system, periplasmatic | ATP [cytosol] + Water [cytosol] + Nitrate [periplasm] → ADP [cytosol] + proton [cytosol] + Nitrate [cytosol] + hydrogenphosphate [cytosol] | several | 3.6.3.26 | - | -
nitrate transport in via proton symport, periplasmatic | proton [periplasm] + Nitrate [periplasm] → proton [cytosol] + Nitrate [cytosol] | several | - | - | -
O2 transport in via diffusion, periplasmatic | O2 [periplasm] → O2 [cytosol] | several | - | - | -
O2 diffusion extracellular to periplasm | O2 [extracellular space] ⇌ O2 [periplasm] | several | - | - | -
octadecanoate (n-C18:0) diffusion extracellular to periplasm | octadecanoate (n-C18:0) [extracellular space] ⇌ octadecanoate (n-C18:0) [periplasm] | several | - | - | -
Octadecanoate transport via proton symport, periplasmatic | proton [periplasm] + octadecanoate (n-C18:0) [periplasm] → proton [cytosol] + octadecanoate (n-C18:0) [cytosol] | several | - | - | -
Oxalate secretion by diffusion, periplasmatic | oxalate(2-) [cytosol] → oxalate(2-) [periplasm] | several | - | - | -
oxalate(2-) diffusion extracellular to periplasm | oxalate(2-) [extracellular space] ⇌ oxalate(2-) [periplasm] | several | - | - | -
phenylacetate diffusion extracellular to periplasm | phenylacetate [extracellular space] ⇌ phenylacetate [periplasm] | several | - | - | -
phenylacetate transport in via proton symporter, periplasmatic | proton [periplasm] + phenylacetate [periplasm] ⇌ proton [cytosol] + phenylacetate [cytosol] | several | - | - | -
Lead diffusion extracellular to periplasm | Lead [extracellular space] ⇌ Lead [periplasm] | several | - | - | -
Lead (Pb+2) ABC transporter, periplasmatic | ATP [cytosol] + Water [cytosol] + Lead [cytosol] → ADP [cytosol] + proton [cytosol] + Lead [periplasm] + hydrogenphosphate [cytosol] | several | - | - | -
Protoheme diffusion extracellular to periplasm | Protoheme [extracellular space] ⇌ Protoheme [periplasm] | several | - | - | -
Heme transport via ABC system, periplasmatic | ATP [cytosol] + Water [cytosol] + Protoheme [periplasm] → ADP [cytosol] + proton [cytosol] + Protoheme [cytosol] + hydrogenphosphate [cytosol] | several | - | - | -
L-phenylalanine diffusion extracellular to periplasm | L-phenylalanine [extracellular space] ⇌ L-phenylalanine [periplasm] | several | - | - | -
L-phenylalanine reversible transport via proton symport, periplasmatic | proton [periplasm] + L-phenylalanine [periplasm] ⇌ proton [cytosol] + L-phenylalanine [cytosol] | several | - | - | -
phosphate transport via ABC system, periplasmatic | ATP [cytosol] + Water [cytosol] + hydrogenphosphate [periplasm] → ADP [cytosol] + proton [cytosol] + 2 hydrogenphosphate [cytosol] | several | - | - | -
PIt6b irreversible, periplasmatic | proton [periplasm] + hydrogenphosphate [periplasm] → proton [cytosol] + hydrogenphosphate [cytosol] | several | - | - | -
PIt7ir, periplasmatic | 3 Sodium [periplasm] + hydrogenphosphate [periplasm] → 3 Sodium [cytosol] + hydrogenphosphate [cytosol] | several | - | - | -
hydrogenphosphate diffusion extracellular to periplasm | hydrogenphosphate [extracellular space] ⇌ hydrogenphosphate [periplasm] | several | - | - | -
(R)-Pantothenate diffusion extracellular to periplasm | (R)-Pantothenate [extracellular space] ⇌ (R)-Pantothenate [periplasm] | several | - | - | -
Pantothenate sodium symporter, periplasmatic | Sodium [periplasm] + (R)-Pantothenate [periplasm] → Sodium [cytosol] + (R)-Pantothenate [cytosol] | several | - | - | -
Diphosphate export via proton symport, periplasmatic | proton [cytosol] + Diphosphate [cytosol] → proton [periplasm] + Diphosphate [periplasm] | several | - | - | -
Diphosphate diffusion extracellular to periplasm | Diphosphate [extracellular space] ⇌ Diphosphate [periplasm] | several | - | - | -
Phenylpropanoate diffusion extracellular to periplasm | Phenylpropanoate [extracellular space] ⇌ Phenylpropanoate [periplasm] | several | - | - | -
3-phenylpropionate transport via proton symport, reversible, periplasmatic | proton [periplasm] + Phenylpropanoate [periplasm] ⇌ proton [cytosol] + Phenylpropanoate [cytosol] | several | - | - | -
L-proline diffusion extracellular to periplasm | L-proline [extracellular space] ⇌ L-proline [periplasm] | several | - | - | -
Transport of Proline via Pat4, periplasmatic | L-proline [periplasm] ⇌ L-proline [cytosol] | several | - | - | -
L-proline transport via ABC system, periplasmatic | ATP [cytosol] + Water [cytosol] + L-proline [periplasm] → ADP [cytosol] + proton [cytosol] + hydrogenphosphate [cytosol] + L-proline [cytosol] | several | - | - | -
L proline transport in via proton symport, periplasmatic | proton [periplasm] + L-proline [periplasm] → proton [cytosol] + L-proline [cytosol] | several | - | - | -
Na+/Proline-L Symporter, periplasmatic | Sodium [periplasm] + L-proline [periplasm] → Sodium [cytosol] + L-proline [cytosol] | several | - | - | -
Putrescine diffusion extracellular to periplasm | Putrescine [extracellular space] ⇌ Putrescine [periplasm] | several | - | - | -
Putrescine-ABC transport, periplasmatic | ATP [cytosol] + Water [cytosol] + Putrescine [periplasm] → ADP [cytosol] + proton [cytosol] + hydrogenphosphate [cytosol] + Putrescine [cytosol] | several | 3.6.3.31 | - | -
Ubiquinone-8 diffusion extracellular to periplasm | Ubiquinone-8 [extracellular space] ⇌ Ubiquinone-8 [periplasm] | several | - | - | -
Raffinose diffusion extracellular to periplasm | Raffinose [extracellular space] ⇌ Raffinose [periplasm] | several | - | - | -
raffinose transport via ABC system (import), periplasmatic | ATP [cytosol] + Water [cytosol] + Raffinose [periplasm] → ADP [cytosol] + proton [cytosol] + hydrogenphosphate [cytosol] + Raffinose [cytosol] | several | - | - | -
D-ribose diffusion extracellular to periplasm | D-ribose [extracellular space] ⇌ D-ribose [periplasm] | several | - | - | -
D-ribose transport via ABC system, periplasmatic | ATP [cytosol] + Water [cytosol] + D-ribose [periplasm] → ADP [cytosol] + proton [cytosol] + hydrogenphosphate [cytosol] + D-ribose [cytosol] | several | 3.6.3.17 | - | -
D-ribose transport out via ABC system, periplasmatic | ATP [cytosol] + Water [cytosol] + D-ribose [cytosol] → ADP [cytosol] + proton [cytosol] + hydrogenphosphate [cytosol] + D-ribose [periplasm] | several | - | - | -
Salicin diffusion extracellular to periplasm | Salicin [extracellular space] ⇌ Salicin [periplasm] | several | - | - | -
salicin transport via PEP:Pyr PTS, periplasmatic | Phosphoenolpyruvate [cytosol] + Salicin [periplasm] → Pyruvate [cytosol] + Salicin 6-phosphate [cytosol] | several | - | - | -
D-glucitol diffusion extracellular to periplasm | D-glucitol [extracellular space] ⇌ D-glucitol [periplasm] | several | - | - | -
D sorbitol transport via PEPPyr PTS, periplasmatic | Phosphoenolpyruvate [cytosol] + D-glucitol [periplasm] → Pyruvate [cytosol] + D-Sorbitol 6-phosphate [cytosol] | several | - | - | -
D-serine diffusion extracellular to periplasm | D-serine [extracellular space] ⇌ D-serine [periplasm] | several | - | - | -
d_Serine transport via proton symport, periplasmatic | proton [periplasm] + D-serine [periplasm] ⇌ proton [cytosol] + D-serine [cytosol] | several | - | - | -
L-serine diffusion extracellular to periplasm | L-serine [extracellular space] ⇌ L-serine [periplasm] | several | - | - | -
L-serine reversible transport via proton symport, periplasmatic | proton [periplasm] + L-serine [periplasm] ⇌ proton [cytosol] + L-serine [cytosol] | several | - | - | -
Siroheme diffusion extracellular to periplasm | Siroheme [extracellular space] ⇌ Siroheme [periplasm] | several | - | - | -
Siroheme transport via ABC system, periplasmatic | ATP [cytosol] + Water [cytosol] + Siroheme [periplasm] → ADP [cytosol] + proton [cytosol] + hydrogenphosphate [cytosol] + Siroheme [cytosol] | several | - | - | -
sulfate diffusion extracellular to periplasm | sulfate [extracellular space] ⇌ sulfate [periplasm] | several | - | - | -
sulfate transport in via proton symport, periplasmatic | proton [periplasm] + sulfate [periplasm] ⇌ proton [cytosol] + sulfate [cytosol] | several | - | - | -
sulfate transport via ABC system, periplasmatic | ATP [cytosol] + Water [cytosol] + sulfate [periplasm] → ADP [cytosol] + proton [cytosol] + hydrogenphosphate [cytosol] + sulfate [cytosol] | several | 3.6.3.25 | - | -
Spermidine diffusion extracellular to periplasm | Spermidine [extracellular space] ⇌ Spermidine [periplasm] | several | - | - | -
spermidine transport via ABC system, periplasmatic | ATP [cytosol] + Water [cytosol] + Spermidine [periplasm] → ADP [cytosol] + proton [cytosol] + hydrogenphosphate [cytosol] + Spermidine [cytosol] | several | 3.6.3.31 | - | -
Stachyose diffusion extracellular to periplasm | Stachyose [extracellular space] ⇌ Stachyose [periplasm] | several | - | - | -
stachyose transport via ABC system (import), periplasmatic | ATP [cytosol] + Water [cytosol] + Stachyose [periplasm] → ADP [cytosol] + proton [cytosol] + hydrogenphosphate [cytosol] + Stachyose [cytosol] | several | - | - | -
Sucrose diffusion extracellular to periplasm | Sucrose [extracellular space] ⇌ Sucrose [periplasm] | several | - | - | -
sucrose transport via PEP:Pyr PTS, periplasmatic | Phosphoenolpyruvate [cytosol] + Sucrose [periplasm] → Pyruvate [cytosol] + Sucrose 6-phosphate [cytosol] | several | - | - | -
sulfoacetate diffusion extracellular to periplasm | sulfoacetate [extracellular space] ⇌ sulfoacetate [periplasm] | several | - | - | -
sulfoacetate transport via ABC system, periplasmatic | ATP [cytosol] + Water [cytosol] + sulfoacetate [periplasm] → ADP [cytosol] + proton [cytosol] + hydrogenphosphate [cytosol] + sulfoacetate [cytosol] | several | - | - | -
Taurine diffusion extracellular to periplasm | Taurine [extracellular space] ⇌ Taurine [periplasm] | several | - | - | -
taurine transport via ABC system, periplasmatic | ATP [cytosol] + Water [cytosol] + Taurine [periplasm] → ADP [cytosol] + proton [cytosol] + hydrogenphosphate [cytosol] + Taurine [cytosol] | several | 3.6.3.36 | - | -
Thiamin diffusion extracellular to periplasm | Thiamin [extracellular space] ⇌ Thiamin [periplasm] | several | - | - | -
thiamine transport via ABC system, periplasmatic | ATP [cytosol] + Water [cytosol] + Thiamin [periplasm] → ADP [cytosol] + proton [cytosol] + hydrogenphosphate [cytosol] + Thiamin [cytosol] | several | - | - | -
Thiamine Transport in via Proton Antiport, periplasmatic | proton [cytosol] + Thiamin [periplasm] ⇌ proton [periplasm] + Thiamin [cytosol] | several | - | - | -
Thymidine diffusion extracellular to periplasm | Thymidine [extracellular space] ⇌ Thymidine [periplasm] | several | - | - | -
Thymidine Transport in via Proton Symport Reversible, periplasmatic | proton [periplasm] + Thymidine [periplasm] ⇌ proton [cytosol] + Thymidine [cytosol] | several | - | - | -
Trimethylamine N-oxide diffusion extracellular to periplasm | Trimethylamine N-oxide [extracellular space] ⇌ Trimethylamine N-oxide [periplasm] | several | - | - | -
trimethylamine diffusion extracellular to periplasm | trimethylamine [extracellular space] ⇌ trimethylamine [periplasm] | several | - | - | -
Trehalose diffusion extracellular to periplasm | Trehalose [extracellular space] ⇌ Trehalose [periplasm] | several | - | - | -
trehalose transport via PEP:Pyr PTS, periplasmatic | Phosphoenolpyruvate [cytosol] + Trehalose [periplasm] → Pyruvate [cytosol] + alpha,alpha-Trehalose 6-phosphate [cytosol] | several | 2.7.1.69 | - | -
L-tryptophan diffusion extracellular to periplasm | L-tryptophan [extracellular space] ⇌ L-tryptophan [periplasm] | several | - | - | -
L-tryptophan reversible transport via proton symport, periplasmatic | proton [periplasm] + L-tryptophan [periplasm] ⇌ proton [cytosol] + L-tryptophan [cytosol] | several | - | - | -
thiosulfate(2-) diffusion extracellular to periplasm | thiosulfate(2-) [extracellular space] ⇌ thiosulfate(2-) [periplasm] | several | - | - | -
thiosulfate transport via ABC system, periplasmatic | ATP [cytosol] + Water [cytosol] + thiosulfate(2-) [periplasm] → ADP [cytosol] + proton [cytosol] + hydrogenphosphate [cytosol] + thiosulfate(2-) [cytosol] | several | 3.6.3.25 | - | -
tetradecanoate (n-C14:0) diffusion extracellular to periplasm | tetradecanoate (n-C14:0) [extracellular space] ⇌ tetradecanoate (n-C14:0) [periplasm] | several | - | - | -
Tetradecanoate transport via proton symport, periplasmatic | proton [periplasm] + tetradecanoate (n-C14:0) [periplasm] → proton [cytosol] + tetradecanoate (n-C14:0) [cytosol] | several | - | - | -
D-Turanose diffusion extracellular to periplasm | D-Turanose [extracellular space] ⇌ D-Turanose [periplasm] | several | - | - | -
D-Turanose transport via ABC system, periplasmatic | ATP [cytosol] + Water [cytosol] + D-Turanose [periplasm] → ADP [cytosol] + proton [cytosol] + hydrogenphosphate [cytosol] + D-Turanose [cytosol] | several | - | - | -
L-tyrosine diffusion extracellular to periplasm | L-tyrosine [extracellular space] ⇌ L-tyrosine [periplasm] | several | - | - | -
L-tyrosine reversible transport via proton symport, periplasmatic | proton [periplasm] + L-tyrosine [periplasm] ⇌ proton [cytosol] + L-tyrosine [cytosol] | several | - | - | -
uracil diffusion extracellular to periplasm | uracil [extracellular space] ⇌ uracil [periplasm] | several | - | - | -
uracil transport in via proton symport, periplasmatic | proton [periplasm] + uracil [periplasm] → proton [cytosol] + uracil [cytosol] | several | - | - | -
Uridine diffusion extracellular to periplasm | Uridine [extracellular space] ⇌ Uridine [periplasm] | several | - | - | -
Uridine Transport in via Proton Symport Reversible, periplasmatic | proton [periplasm] + Uridine [periplasm] ⇌ proton [cytosol] + Uridine [cytosol] | several | - | - | -
L-valine diffusion extracellular to periplasm | L-valine [extracellular space] ⇌ L-valine [periplasm] | several | - | - | -
L-valine transport via ABC system, periplasmatic | ATP [cytosol] + Water [cytosol] + L-valine [periplasm] → ADP [cytosol] + proton [cytosol] + hydrogenphosphate [cytosol] + L-valine [cytosol] | several | - | - | -
L-valine reversible transport via proton symport, periplasmatic | proton [periplasm] + L-valine [periplasm] ⇌ proton [cytosol] + L-valine [cytosol] | several | - | - | -
Xanthine diffusion extracellular to periplasm | Xanthine [extracellular space] ⇌ Xanthine [periplasm] | several | - | - | -
xanthine transport in via proton symport, periplasmatic | proton [periplasm] + Xanthine [periplasm] → proton [cytosol] + Xanthine [cytosol] | several | - | - | -
aldehydo-D-xylose diffusion extracellular to periplasm | aldehydo-D-xylose [extracellular space] ⇌ aldehydo-D-xylose [periplasm] | several | - | - | -
D-xylose transport via ABC system, periplasmatic | ATP [cytosol] + Water [cytosol] + aldehydo-D-xylose [periplasm] → ADP [cytosol] + proton [cytosol] + hydrogenphosphate [cytosol] + aldehydo-D-xylose [cytosol] | several | - | - | -
D-Xylose Reversible Transport, periplasmatic | aldehydo-D-xylose [periplasm] ⇌ aldehydo-D-xylose [cytosol] | several | - | - | -

Subsystem: Transport, periplasmatic